Phosphatidylethanolamine Biosynthesis PE(18:2(9Z,12Z)/20:0) (SMP0071765, PW072781)

Organism: Arabidopsis thaliana
Category: Metabolite Pathway / Metabolic

Description:
Phosphatidylethanolamines (PE) are a class of phospholipids that incorporate a phosphoric acid headgroup into a diacylglycerol backbone. They are the second most abundant phospholipid in eukaryotic cell membranes, and contrary to phosphatidylcholine, it is concentrated with phosphatidylserine in the cell membrane's inner leaflet. In Arabidopsis thaliana, there exist two phosphatidylethanolamine biosynthesis pathways. The first pathway consists of mainly enzymes localized to either the cytosol or the cell membrane. Cell membrane-localized enzymes in this pathway are not drawn as such for clarity. Instead, they are indicated with a dark green colour and appear to be free floating in the cytosol. This first pathway begins with serine decarboxylase catalyzing the biosynthesis of ethanolamine from serine. It requires pyridoxal 5'-phosphate as a cofactor. Next, choline/ethanolamine kinase, localized to the cell membrane, catalyzes the conversion of ethanolamine to phosphoethanolamine. Then ethanolamine-phosphate cytidylyltransferase, localized to the mitochondria outer membrane, catalyzes the conversion of phosphoethanolamine to CDP-ethanolamine. Last, choline/ethanolaminephosphotransferase, localized to the cell membrane, catalyzes phosphatidylethanolamine CDP-ethanolamine, respectively. The second pathway consists of mainly enzymes localized to the endoplasmic reticulum membrane (also depicted in dark green in the image. Beginning in the cytosol, glycerol-3-phosphate dehydrogenase [NAD(+)] catalyzes the interconversion of glycerone phosphate (from glycolysis) and glycerol 3-phosphate. After glycerol 3-phosphate enters the endoplasmic reticulum, glycerol-3-phosphate acyltransferase esterifies the acyl-group from acyl-CoA to the sn-1 position of glycerol-3-phosphate. Third, 1-acyl-sn-glycerol-3-phosphate acyltransferase 2 catalyzes the conversion of lysophosphatidic acid (LPA or 1-acyl-sn-glycerol 3-phosphate) into phosphatidic acid (PA or 1,2-diacyl-sn-glycerol 3-phosphate) by incorporating an acyl moiety at the 2nd position. Fourth, phosphatidate cytidylyltransferase catalyzes the conversion of a 1,2-diacyl-sn-glycerol 3-phosphate into a CDP-diacylglycerol. It requires a magnesium ion as a cofactor. Fifth, CDP-diacylglycerol--serine O-phosphatidyltransferase catalyzes the synthesis of phosphatidylserine from L-serine and a CDP-diacylglycerol. Last, phosphatidylserine decarboxylase catalyzes the formation of phosphatidylethanolamine from phosphatidylserine. It requires pyruvate as a cofactor.

Proteins:
choline/ethanolamine kinase (CK1, Q9M9H6); serine decarboxylase (EMB1075, Q9MA74); phospholipase D alpha (PLDALPHA1, Q38882); phosphatidylserine decarboxylase proenzyme 3 (PSD3, A4GNA8); non-specific phospholipase C4 (NPC4, Q9SRQ7); choline/ethanolaminephosphotransferase 1 (AAPT1, O82567); ethanolamine-phosphate cytidylyltransferase (PECT1, Q9ZVI9); CDP-diacylglycerol--serine O-phosphatidyltransferase (PSS1, F4HXY7); 1-acyl-sn-glycerol-3-phosphate acyltransferase 2 (LPAT2, Q8LG50); phosphatidate cytidylyltransferase 1 (CDS1, O04928); glycerol-3-phosphate dehydrogenase [NAD(+)] (GPDHC1, O22216); glycerol-3-phosphate acyltransferase 1 (GPAT1, Q9SHJ5)

Metabolites:
Adenosine diphosphate; Adenosine triphosphate; CDP-DG(18:2(9Z,12Z)/20:0); CDP-Ethanolamine; Carbon dioxide; Coenzyme A; Cytidine monophosphate; Cytidine triphosphate; DG(18:2(9Z,12Z)/20:0/0:0); Dihydroxyacetone phosphate; Eicosanoyl-CoA; Ethanolamine; Glycerol 3-phosphate; Hydrogen Ion; L-Serine; LPA(18:2(9Z,12Z)/0:0); Linoleoyl-CoA; NAD; NADH; O-Phosphoethanolamine; PA(18:2(9Z,12Z)/20:0); PE(18:2(9Z,12Z)/20:0); PS(18:2(9Z,12Z)/20:0); Pyrophosphate; Water

Reactions:
1. Hydrogen Ion + L-Serine => Ethanolamine + Carbon dioxide; enzyme: serine decarboxylase (EMB1075); EC 4.1.1.-
2. Ethanolamine + Adenosine triphosphate => Adenosine diphosphate + Hydrogen Ion + O-Phosphoethanolamine; enzyme: choline/ethanolamine kinase (CK1); EC 2.7.1.82
3. Cytidine triphosphate + O-Phosphoethanolamine => CDP-Ethanolamine + Pyrophosphate; enzyme: ethanolamine-phosphate cytidylyltransferase (PECT1); EC 2.7.7.14
4. NADH + Dihydroxyacetone phosphate + Hydrogen Ion <=> NAD + Glycerol 3-phosphate; enzyme: glycerol-3-phosphate dehydrogenase [NAD(+)] (GPDHC1); EC 1.1.1.8
5. Transport: Glycerol 3-phosphate [Cytosol] => Glycerol 3-phosphate [Endoplasmic Reticulum]
6. Linoleoyl-CoA + Glycerol 3-phosphate => Coenzyme A + LPA(18:2(9Z,12Z)/0:0); enzyme: glycerol-3-phosphate acyltransferase 1 (GPAT1)
7. Eicosanoyl-CoA + LPA(18:2(9Z,12Z)/0:0) => Coenzyme A + PA(18:2(9Z,12Z)/20:0); enzyme: 1-acyl-sn-glycerol-3-phosphate acyltransferase 2 (LPAT2)
8. PA(18:2(9Z,12Z)/20:0) + Cytidine triphosphate => CDP-DG(18:2(9Z,12Z)/20:0) + Pyrophosphate; enzyme: phosphatidate cytidylyltransferase 1 (CDS1)
9. L-Serine + CDP-DG(18:2(9Z,12Z)/20:0) => Cytidine monophosphate + PS(18:2(9Z,12Z)/20:0); enzyme: CDP-diacylglycerol--serine O-phosphatidyltransferase (PSS1)
10. PS(18:2(9Z,12Z)/20:0) => PE(18:2(9Z,12Z)/20:0) + Carbon dioxide; enzyme: phosphatidylserine decarboxylase proenzyme 3 (PSD3)
11. Transport: PE(18:2(9Z,12Z)/20:0) [Endoplasmic Reticulum] => PE(18:2(9Z,12Z)/20:0) [Cytosol]
12. Water + PE(18:2(9Z,12Z)/20:0) => O-Phosphoethanolamine + DG(18:2(9Z,12Z)/20:0/0:0); enzyme: non-specific phospholipase C4 (NPC4)
13. CDP-Ethanolamine + DG(18:2(9Z,12Z)/20:0/0:0) => Cytidine monophosphate + PE(18:2(9Z,12Z)/20:0); enzyme: choline/ethanolaminephosphotransferase 1 (AAPT1)
14. Water + PE(18:2(9Z,12Z)/20:0) => Ethanolamine + PA(18:2(9Z,12Z)/20:0); enzyme: phospholipase D alpha (PLDALPHA1)

Linked pathways:
Phosphatidylcholine Biosynthesis via O-Phosphoethanolamine; Glycolysis via Dihydroxyacetone phosphate

References:
PMID 21554450, PMID 15772283, PMID 22791820, PMID 23995083, PMID 15147879, PMID 11130712, PMID 27862469, PMID 14593172